Cell wall in Bacillus subtilis subsp. subtilis str. 168
Subsystem of ah1.chip5.200301_constrained (YahyaFarooqi/AntiGEM), a genome-scale metabolic model of Bacillus subtilis subsp. subtilis str. 168. It holds 9 reactions and 13 genes.
The model file names no subsystems; reactions are grouped by the subsystem or pathway that their identifiers have in BiGG, VMH, KEGG or MetaCyc, so a group may be only a fragment of its pathway.

- 2400 CDPglycerol + Diglucosyl 1 2 diacylglycerol + 2400 UDPglucose => 2400 CMP + 4800 H+ + Lipoteichoic acid n24 linked glucose substituted + 2400 UDP in the cytosol. Lipoteichoic acid synthesis  n24   linked  glucose substituted, no gene assigned.
- 2400 CDPglycerol + Diglucosyl 1 2 diacylglycerol + 2400 UDP-N-acetyl-D-glucosamine => 2400 CMP + 4800 H+ + Lipoteichoic acid n24 linked N acetyl D glucosamine + 2400 UDP in the cytosol. Lipoteichoic acid synthesis  n24   linked  N acetylglucosamine substituted, no gene assigned.
- 2400 CDPglycerol + Diglucosyl 1 2 diacylglycerol => 2400 CMP + 2400 H+ + Lipoteichoic acid n24 linked unsubstituted in the cytosol. Lipoteichoic acid synthesis  n24   linked  unsubstituted, no gene assigned.
- 2400 D-Alanine + 2400 ATP + 2400 CDPglycerol + Diglucosyl 1 2 diacylglycerol + 2400 H2O => 2400 AMP + 2400 CMP + 4800 H+ + Lipoteichoic acid n24 linked D alanine substituted + 2400 Diphosphate in the cytosol. Lipoteichoic acid synthesis  n24   unliked  D alanine substituted, encoded by dltA and dltB and dltC and dltD.
- Undecaprenyl-diphospho-N-acetylmuramoyl-(N-acetylglucosamine)-L-ala-D-glu-meso-2,6-diaminopimeloyl-D-ala-D-ala => H+ + Peptidoglycan subunit of Bacillus subtilis + Undecaprenyl diphosphate in the cytosol. Peptidoglycan subunit synthesis, no gene assigned.
- 45 CDPglycerol + UDP-N-acetyl-D-glucosamine + UDP-N-acetyl-D-mannosamine => 45 CMP + Glycerol teichoic acid n45 unlinked unsubstituted + 46 H+ + UDP + UMP in the cytosol. Glycerol teichoic acid  n45   unlinked  unsubstituted, encoded by tagA and tagB and tagF and tagG and tagH and tagO.
- 30 H2O + 30 UDP N acetyl D galactosamine + 30 UDPglucose => 60 H+ + Minor teichoic acid acetylgalactosamine glucose phosphate n30 + 30 UDP + 30 UMP in the cytosol. Minor teichoic acid synthesis  n30, encoded by ggaA and ggaB.
- 45 D-Alanine + 45 ATP + 45 CDPglycerol + 45 H2O + UDP-N-acetyl-D-glucosamine + UDP-N-acetyl-D-mannosamine => 45 AMP + 45 CMP + Glycerol teichoic acid n45 unlinked D ala substituted + 91 H+ + 45 Diphosphate + UDP + UMP in the cytosol. Glycerol teichoic acid  n45   unlinked  D ala substituted, encoded by dltA and dltB and dltC and dltD and tagA and tagB and tagF and tagG and tagH and tagO.
- 45 CDPglycerol + H2O + UDP-N-acetyl-D-glucosamine + UDP-N-acetyl-D-mannosamine + 45 UDPglucose => 45 CMP + Glycerol teichoic acid n45 unlinked glucose substituted + 91 H+ + 46 UDP + UMP in the cytosol. Glycerol teichoic acid  n45   unlinked  glucose substituted, encoded by tagA and tagB and tagE and tagF and tagG and tagH and tagO.

Genes: dltA, dltB, dltC, dltD, tagA, tagB, tagF, tagG, tagH, tagO, ggaA, ggaB, tagE